One subsystem of AGORA2 Stenotrophomonas maltophilia PML168, a genome-scale metabolic model of Stenotrophomonas maltophilia PML168, version 2.01: 3 reactions and 4 genes.

1. 3-Sulfoalanine Carboxy-Lyase, EC 4.1.1.15, 4.1.1.29
   L-cysteate(1-) + H+ → CO2 + Taurine  (cytosol)
   Genes: WP_019185261.1

2. L-arginine:taurine amidinotransferase
   L-arginine + Taurine ⇌ Ornithine + Taurocyamine  (cytosol)
   Genes: WP_019182414.1 or BN96_RS00115

3. Hypotaurine:NAD+ Oxidoreductase
   H2O + Hypotaurine + NAD+ ⇌ H+ + NADH + Taurine  (cytosol)
   Genes: WP_019182634.1

Subsystem: Taurine and hypotaurine metabolism